Pyrimidine metabolism in Lactobacillus delbrueckii subsp. bulgaricus
Subsystem of Lactobacillus delbrueckii subsp. bulgaricus CNCM I-1632 (Tjmoutinho/Lactobacillus), a genome-scale metabolic model of Lactobacillus delbrueckii subsp. bulgaricus. It holds 40 reactions and 41 genes.
The model file names no subsystems; reactions are grouped by the subsystem or pathway that their identifiers have in BiGG, VMH, KEGG or MetaCyc, so a group may be only a fragment of its pathway.

1. ATP:CMP phosphotransferase, EC 2.7.4.14, 2.7.4.25
   ATP + CMP + H+ ⇌ ADP + CDP  (cytosol)
   Genes: 1042399_._3_._peg_._839

2. ATP:dCMP phosphotransferase, EC 2.7.4.14, 2.7.4.25
   ATP + H+ + dCMP ⇌ ADP + dCDP  (cytosol)
   Genes: 1042399_._3_._peg_._839

3. 2'-Deoxycytidine 5'-monophosphate phosphohydrolase, EC 3.1.3.-, 3.1.3.5
   H2O + dCMP → Phosphate + Deoxycytidine  (cytosol)
   Genes: 1042399_._3_._peg_._212

4. Deoxycytidine aminohydrolase, EC 3.5.4.14, 3.5.4.5
   H2O + H+ + Deoxycytidine → NH3 + Deoxyuridine  (cytosol)
   Genes: 1042399_._3_._peg_._311 or 1042399_._3_._peg_._161

5. ATP:deoxyuridine 5'-phosphotransferase, EC 2.7.1.21
   ATP + Deoxyuridine ⇌ ADP + H+ + dUMP  (cytosol)
   Genes: 1042399_._3_._peg_._507

6. dCTP aminohydrolase (dUMP-forming), EC 3.5.4.30
   2 H2O + dCTP ⇌ PPi + NH3 + H+ + dUMP  (cytosol)
   Genes: 1042399_._3_._peg_._311

7. ATP:dUMP phosphotransferase, EC 2.7.4.4, 2.7.4.9
   ATP + H+ + dUMP ⇌ ADP + dUDP  (cytosol)
   Genes: 1042399_._3_._peg_._171

8. 2'-Deoxyuridine 5'-monophosphate phosphohydrolase, EC 3.1.3.5
   H2O + dUMP → Phosphate + Deoxyuridine  (cytosol)
   Genes: 1042399_._3_._peg_._212

9. 5,10-Methylenetetrahydrofolate:dUMP C-methyltransferase, EC 2.1.1.45
   5-10-Methylenetetrahydrofolate + dUMP → dTMP + Dihydrofolate  (cytosol)
   Genes: 1042399_._3_._peg_._597

10. Thymidylate 5'-phosphohydrolase, EC 3.1.3.35, 3.1.3.5
   H2O + dTMP → Phosphate + Thymidine  (cytosol)
   Genes: 1042399_._3_._peg_._212

11. ATP:thymidine 5'-phosphotransferase, EC 2.7.1.21
   ATP + Thymidine ⇌ ADP + H+ + dTMP  (cytosol)
   Genes: 1042399_._3_._peg_._507

12. ATP:dTMP phosphotransferase, EC 2.7.4.12, 2.7.4.13, 2.7.4.9
   ATP + H+ + dTMP ⇌ ADP + dTDP  (cytosol)
   Genes: 1042399_._3_._peg_._1786

13. dCMP aminohydrolase, EC 3.5.4.12
   H2O + H+ + dCMP → NH3 + dUMP  (cytosol)
   Genes: 1042399_._3_._peg_._1227

14. Orotidine-5'-phosphate:diphosphate phospho-alpha-D-ribosyl-transferase, EC 2.4.2.10
   PRPP + Orotate → PPi + H+ + Orotidylic acid  (cytosol)
   Genes: 1042399_._3_._peg_._1006 or 1042399_._3_._peg_._146

15. orotidine-5'-phosphate carboxy-lyase (UMP-forming), EC 4.1.1.23
   H+ + Orotidylic acid → CO2 + UMP  (cytosol)
   Genes: 1042399_._3_._peg_._1005

16. Uridine 5'-monophosphate phosphohydrolase, EC 3.1.3.5
   H2O + UMP → Phosphate + Uridine  (cytosol)
   Genes: 1042399_._3_._peg_._212

17. Uridine:phosphate alpha-D-ribosyltransferase, EC 2.4.2.2, 2.4.2.3
   Phosphate + Uridine ⇌ Uracil + Ribose 1-phosphate  (cytosol)
   Genes: 1042399_._3_._peg_._657

18. uracil hydro-lyase (adding D-ribose 5-phosphate;pseudouridine-5'-phosphate-forming), EC 3.2.-.-, 4.2.1.70
   Uracil + ribose-5-phosphate → H2O + Pseudouridine 5'-phosphate  (cytosol)
   Genes: 1042399_._3_._peg_._533 and 1042399_._3_._peg_._767 and 1042399_._3_._peg_._836

19. UMP:diphosphate phospho-alpha-D-ribosyltransferase, EC 2.4.2.9
   Uracil + PRPP → PPi + H+ + UMP  (cytosol)
   Genes: (1042399_._3_._peg_._1407 or 1042399_._3_._peg_._1779) and 1042399_._3_._peg_._511

20. GTP:uridine 5'-phosphotransferase, EC 2.7.1.48
   GTP + Uridine ⇌ GDP + H+ + UMP  (cytosol)
   Genes: 1042399_._3_._peg_._328 or 1042399_._3_._peg_._329

21. ATP:UMP phosphotransferase, EC 2.7.4.14, 2.7.4.22, 2.7.4.4
   ATP + H+ + UMP ⇌ ADP + UDP  (cytosol)
   Genes: 1042399_._3_._peg_._1301 or 1042399_._3_._peg_._171

22. ATP:uridine 5'-phosphotransferase, EC 2.7.1.48
   ATP + Uridine ⇌ ADP + H+ + UMP  (cytosol)
   Genes: 1042399_._3_._peg_._328 or 1042399_._3_._peg_._329

23. ITP:uridine 5'-phosphotransferase, EC 2.7.1.48
   ITP + Uridine ⇌ H+ + IDP + UMP  (cytosol)
   Genes: 1042399_._3_._peg_._328 or 1042399_._3_._peg_._329

24. ITP:cytidine 5'-phosphotransferase, EC 2.7.1.48
   ITP + Cytidine ⇌ CMP + H+ + IDP  (cytosol)
   Genes: 1042399_._3_._peg_._839

25. (S)-Dihydroorotate amidohydrolase, EC 3.5.2.3
   H2O + S-Dihydroorotate ⇌ H+ + N-Carbamoyl-L-aspartate  (cytosol)
   Genes: 1042399_._3_._peg_._1405 or 1042399_._3_._peg_._783

26. 2',3'-Cyclic CMP 3'-nucleotidohydrolase, EC 3.1.4.16
   H2O + 2',3'-Cyclic CMP → H+ + 3'-CMP  (cytosol)
   Genes: 1042399_._3_._peg_._815

27. Cytidine-5'-monophosphate phosphohydrolase, EC 3.1.3.5, 3.1.3.91
   H2O + CMP → Phosphate + Cytidine  (cytosol)
   Genes: 1042399_._3_._peg_._212

28. GTP:cytidine 5'-phosphotransferase, EC 2.7.1.-, 2.7.1.48
   GTP + Cytidine ⇌ GDP + CMP + H+  (cytosol)
   Genes: 1042399_._3_._peg_._328 or 1042399_._3_._peg_._329

29. ATP:cytidine 5'-phosphotransferase, EC 2.7.1.-, 2.7.1.213, 2.7.1.48
   ATP + Cytidine ⇌ ADP + CMP + H+  (cytosol)
   Genes: 1042399_._3_._peg_._328 or 1042399_._3_._peg_._329

30. UTP:cytidine 5'-phosphotransferase, EC 2.7.1.48
   UTP + Cytidine ⇌ UDP + CMP + H+  (cytosol)
   Genes: 1042399_._3_._peg_._328 or 1042399_._3_._peg_._329

31. Cytidine aminohydrolase, EC 3.5.4.5
   H2O + H+ + Cytidine → NH3 + Uridine  (cytosol)
   Genes: 1042399_._3_._peg_._311 or 1042399_._3_._peg_._161

32. 2',3'-Cyclic UMP 3'-nucleotidohydrolase, EC 3.1.4.16
   H2O + 2',3'-Cyclic UMP → H+ + 3'-UMP  (cytosol)
   Genes: 1042399_._3_._peg_._815

33. UTP:L-glutamine amido-ligase (ADP-forming), EC 6.3.4.2
   H2O + ATP + L-Glutamine + UTP → ADP + Phosphate + L-Glutamate + CTP + 2 H+  (cytosol)
   Genes: 1042399_._3_._peg_._1242

34. 2'-Deoxyuridine 5'-triphosphate:oxydized-thioredoxin 2'-oxidoreductase, EC 1.17.4.2
   CTP + trdrd → H2O + dCTP + trdox  (cytosol)
   Genes: 1042399_._3_._peg_._1506

35. NADPH:oxidized-thioredoxin oxidoreductase, EC 1.6.4.5, 1.8.1.9
   NADPH + H+ + trdox ⇌ NADP + trdrd  (cytosol)
   Genes: 1042399_._3_._peg_._421 or 1042399_._3_._peg_._743

36. 2'-Deoxyuridine 5'-triphosphate:oxydized-thioredoxin 2'-oxidoreductase, EC 1.17.4.2
   UTP + trdrd → H2O + dUTP + trdox  (cytosol)
   Genes: 1042399_._3_._peg_._1506

37. dUTP nucleotidohydrolase, EC 3.6.1.19, 3.6.1.23
   H2O + dUTP → PPi + 2 H+ + dUMP  (cytosol)
   Genes: 1042399_._3_._peg_._82 or 1042399_._3_._peg_._396

38. UTP:ammonia ligase(ADP-forming), EC 6.3.4.2
   ATP + NH3 + UTP ⇌ ADP + Phosphate + CTP + 2 H+  (cytosol)
   Genes: 1042399_._3_._peg_._1242

39. hydrogen-carbonate:L-glutamine amido-ligase (ADP-forming, carbamate-phosphorylating), EC 6.3.5.5
   H2O + 2 ATP + L-Glutamine + H2CO3 → 2 ADP + Phosphate + L-Glutamate + 2 H+ + Carbamoylphosphate  (cytosol)
   Genes: (1042399_._3_._peg_._1353 or 1042399_._3_._peg_._1354 or 1042399_._3_._peg_._1386 or 1042399_._3_._peg_._1403 or 1042399_._3_._peg_._769) and (1042399_._3_._peg_._1387 or 1042399_._3_._peg_._1404 or 1042399_._3_._peg_._768)

40. Carbamoyl-phosphate:L-aspartate carbamoyltransferase, EC 2.1.3.2
   L-Aspartate + Carbamoylphosphate → Phosphate + H+ + N-Carbamoyl-L-aspartate  (cytosol)
   Genes: 1042399_._3_._peg_._1406 or 1042399_._3_._peg_._782